One subsystem of Generic genome-scale metabolic model of Homo sapiens (QuantitativeBiology/ai-hackathon-humangem), a genome-scale metabolic model of Homo sapiens: 4018 reactions and 538 genes (part 17 of 22).

- SAM [cytosol] ⇌ SAM [extracellular]. Transport of S-Adenosyl-L-Methionine, Paracellular Transport (EC 3.1.1.4), no gene assigned. PMID 15901349.
- 19-Hydroxyandrost-4-Ene-3,17-Dione [cytosol] ⇌ 19-Hydroxyandrost-4-Ene-3,17-Dione [extracellular]. Secretion of 19-Hydroxyandrost-4-Ene-3, 17-Dione (EC 3.1.2.2), no gene assigned.
- biliverdin [cytosol] + Na+ [cytosol] ⇌ biliverdin [extracellular] + Na+ [extracellular]. Transport of Biliverdin (EC 3.1.2.2), no gene assigned.
- (S)-2-aminobutanoate [cytosol] ⇌ (S)-2-aminobutanoate [extracellular]. (S)-2-Aminobutanoate (EC 3.1.2.2), no gene assigned.
- Na+ [cytosol] + N-acetylmethionine [cytosol] ⇌ Na+ [extracellular] + N-acetylmethionine [extracellular]. Transport of N-Acetylmethionine, Extracellular (EC 3.1.4.2), encoded by SLC13A3. PMID 15337171, 21554324.
- N-acetylmethionine [cytosol] ⇌ N-acetylmethionine [mitochondria]. Transport of N-Acetylmethionine, Intracellular (EC 3.5.1.17), no gene assigned. PMID 15337171, 21554324.
- lithocholate [endoplasmic reticulum] ⇌ lithocholate [cytosol]. Transport of Lithocholate, Intracellular, no gene assigned.
- ATP [cytosol] + H2O [cytosol] + lithocholate [cytosol] → ADP [cytosol] + H+ [cytosol] + lithocholate [extracellular] + Pi [cytosol]. Transport of Lithocholate, Active Transport (EC 6.3.2.11), encoded by ABCB11 or ABCC3 or ABCC11. PMID 19498215.
- lithocholate [cytosol] + Na+ [cytosol] ⇌ lithocholate [extracellular] + Na+ [extracellular]. Transport of Lithocholate, Sodium Symport, encoded by SLC10A1. PMID 19498215.
- lithocholate [peroxisome] ⇌ lithocholate [cytosol]. Transport of Lithocholate, Intracellular, no gene assigned.
- 3alpha,12alpha-dihydroxy-5beta-cholanate [cytosol] + ATP [cytosol] + H2O [cytosol] → 3alpha,12alpha-dihydroxy-5beta-cholanate [extracellular] + ADP [cytosol] + H+ [cytosol] + Pi [cytosol]. Transport of Deoxycholate, encoded by ABCB11 or ABCC3 or ABCC11.
- 13(S)-HPODE [cytosol] + ATP [cytosol] + H2O [cytosol] → 13(S)-HPODE [extracellular] + ADP [cytosol] + H+ [cytosol] + Pi [cytosol]. Transport of 13(S)-HPODE, Active, no gene assigned. PMID 9831619, 5555776, 23104810.
- 13(S)-HPODE [cytosol] ⇌ 13(S)-HPODE [extracellular]. Transport of 13(S)-HPODE, Diffusion, no gene assigned.
- 5(S)-HETE [cytosol] + ATP [cytosol] + H2O [cytosol] → 5(S)-HETE [extracellular] + ADP [cytosol] + H+ [cytosol] + Pi [cytosol]. Transport of 5(S)-HETE, Active Transport, no gene assigned. PMID 9831619, 5555776, 23104810.
- 5(S)-HETE [cytosol] ⇌ 5(S)-HETE [extracellular]. Transport of 5(S)-HETE, Diffusion, no gene assigned.
- ATP [cytosol] + H2O [cytosol] + taurodeoxycholate [cytosol] → ADP [cytosol] + H+ [cytosol] + Pi [cytosol] + taurodeoxycholate [extracellular]. Transport of Taurodeoxycholate, encoded by ABCB11 or ABCC3 or ABCC11.
- biomass [cytosol] → biomass [extracellular]. transport of biomass (cytosol to extracellular), no gene assigned.
- prostaglandin A2 [mitochondria] ⇌ prostaglandin A2 [cytosol]. Transport of Prostaglandin A2, Intracellular, no gene assigned.
- prostaglandin A2 [endoplasmic reticulum] ⇌ prostaglandin A2 [cytosol]. Transport of Prostaglandin A2, Intracellular, no gene assigned.
- acyl-CoA pool [cytosol] ⇌ acyl-CoA pool [peroxisome]. acyl-CoA pool transport (Cytosol to Peroxisome), no gene assigned.
- TAG-chylomicron pool [cytosol] → TAG-chylomicron pool [extracellular]. TAG-chylomicron pool transport (Cytosol to Extracellular), no gene assigned.
- TAG-chylomicron pool [cytosol] ⇌ TAG-chylomicron pool [lysosome]. TAG-chylomicron pool transport (Cytosol to Lysosome), no gene assigned.
- 1,2-diacylglycerol-LD-PC pool [cytosol] ⇌ 1,2-diacylglycerol-LD-PC pool [Golgi apparatus]. 1,2-diacylglycerol-LD-PC pool transport(Cytosol to Golgi apparatus), no gene assigned.
- 1,2-diacylglycerol-LD-PC pool [cytosol] ⇌ 1,2-diacylglycerol-LD-PC pool [nucleus]. transport of 1,2-diacylglycerol-LD-PC pool (cytosol to nucleus), no gene assigned. PMID 29937227, 32530796. Lipid with no transporter: the outer nuclear membrane is continuous with the ER and joins the inner nuclear membrane at the nuclear pores, so the lipid reaches the nuclear envelope and inner nuclear membrane by lateral diffusion in this continuous membrane (PMID:29937227, PMID:32530796).
- 1,2-diacylglycerol-LD-PC pool [cytosol] → 1,2-diacylglycerol-LD-PC pool [extracellular]. 1,2-diacylglycerol-LD-PC pool transport(Cytosol to Extracellular), no gene assigned.
- 1,2-diacylglycerol-LD-PI pool [cytosol] ⇌ 1,2-diacylglycerol-LD-PI pool [nucleus]. transport of 1,2-diacylglycerol-LD-PI pool (cytosol to nucleus), no gene assigned. PMID 29937227, 32530796. Lipid with no transporter: the outer nuclear membrane is continuous with the ER and joins the inner nuclear membrane at the nuclear pores, so the lipid reaches the nuclear envelope and inner nuclear membrane by lateral diffusion in this continuous membrane (PMID:29937227, PMID:32530796).
- CDP-diacylglycerol-CL pool [cytosol] ⇌ CDP-diacylglycerol-CL pool [mitochondria]. CDP-diacylglycerol-CL pool transport(Cytosol to Mitochondria), no gene assigned.
- fatty acid-chylomicron pool [cytosol] → fatty acid-chylomicron pool [extracellular]. fatty acid-chylomicron pool transport(Cytosol to Extracellular), no gene assigned.
- fatty acid-VLDL pool [cytosol] → fatty acid-VLDL pool [extracellular]. fatty acid-VLDL pool transport(Cytosol to Extracellular), no gene assigned.
- phosphatidate-LD-PI pool [cytosol] ⇌ phosphatidate-LD-PI pool [mitochondria]. phosphatidate-LD-PI pool transport(Cytosol to Mitochondria), no gene assigned.
- phosphatidate-LD-PI pool [cytosol] ⇌ phosphatidate-LD-PI pool [endoplasmic reticulum]. phosphatidate-LD-PI pool transport(Cytosol to Endoplasmic reticulum), no gene assigned.
- phosphatidate-LD-PI pool [cytosol] ⇌ phosphatidate-LD-PI pool [Golgi apparatus]. phosphatidate-LD-PI pool transport (Cytosol to Golgi apparatus), no gene assigned.
- phosphatidate-LD-PS pool [cytosol] ⇌ phosphatidate-LD-PS pool [endoplasmic reticulum]. phosphatidate-LD-PS pool transport (Cytosol to Endoplasmic reticulum), no gene assigned.
- phosphatidate-LD-PS pool [cytosol] ⇌ phosphatidate-LD-PS pool [Golgi apparatus]. phosphatidate-LD-PS pool transport (Cytosol to Golgi apparatus), no gene assigned.
- [protein] [cytosol] ⇌ [protein] [endoplasmic reticulum]. protein transport (Cytosol to Endoplasmic reticulum), no gene assigned.
- N-formyl-L-glutamate [cytosol] → N-formyl-L-glutamate [extracellular]. N-formyl-L-glutamate transport (Cytosol to Extracellular), no gene assigned.
- ATP [cytosol] + H2O [cytosol] + alpha-muricholic acid [cytosol] → ADP [cytosol] + H+ [cytosol] + Pi [cytosol] + alpha-muricholic acid [extracellular]. transport of alpha-muricholic acid (cytosol to extracellular), encoded by ABCB11 or ABCC3. PMID 2018466, 6861760.
- ATP [cytosol] + H2O [cytosol] + beta-muricholic acid [cytosol] → ADP [cytosol] + H+ [cytosol] + Pi [cytosol] + beta-muricholic acid [extracellular]. transport of beta-muricholic acid (cytosol to extracellular), encoded by ABCB11 or ABCC3. PMID 2018466, 6861760.
- ATP [cytosol] + H2O [cytosol] + tauro-alpha-muricholic acid [cytosol] → ADP [cytosol] + H+ [cytosol] + Pi [cytosol] + tauro-alpha-muricholic acid [extracellular]. transport of tauro-alpha-muricholic acid (cytosol to extracellular), encoded by ABCB11 or ABCC3. PMID 17404808, 19498215.
- ATP [cytosol] + H2O [cytosol] + taurodehydrocholic acid [cytosol] → ADP [cytosol] + H+ [cytosol] + Pi [cytosol] + taurodehydrocholic acid [extracellular]. transport of taurodehydrocholic acid (cytosol to extracellular), encoded by ABCB11 or ABCC3. PMID 17404808, 19498215.
- ATP [cytosol] + H2O [cytosol] + glycohyocholic acid [cytosol] → ADP [cytosol] + H+ [cytosol] + Pi [cytosol] + glycohyocholic acid [extracellular]. transport of glycohyocholic acid (cytosol to extracellular), encoded by ABCB11 or ABCC3. PMID 17404808, 19498215.
- ATP [cytosol] + H2O [cytosol] + murideoxycholic acid [cytosol] → ADP [cytosol] + H+ [cytosol] + Pi [cytosol] + murideoxycholic acid [extracellular]. transport of murideoxycholic acid (cytosol to extracellular), encoded by ABCB11 or ABCC3. PMID 17404808, 19498215.
- ATP [cytosol] + H2O [cytosol] + glycodehydrocholic acid [cytosol] → ADP [cytosol] + H+ [cytosol] + Pi [cytosol] + glycodehydrocholic acid [extracellular]. transport of glycodehydrocholic acid (cytosol to extracellular), encoded by ABCB11 or ABCC3. PMID 17404808, 19498215.
- ATP [cytosol] + H2O [cytosol] + tauro-beta-muricholic acid [cytosol] → ADP [cytosol] + H+ [cytosol] + Pi [cytosol] + tauro-beta-muricholic acid [extracellular]. transport of tauro-beta-muricholic acid (cytosol to extracellular), encoded by ABCB11 or ABCC3. PMID 17404808, 19498215.
- ATP [cytosol] + H2O [cytosol] + tauro-omega-muricholic acid [cytosol] → ADP [cytosol] + H+ [cytosol] + Pi [cytosol] + tauro-omega-muricholic acid [extracellular]. transport of tauro-omega-muricholic acid (cytosol to extracellular), encoded by ABCB11 or ABCC3. PMID 17404808, 19498215.
- ATP [cytosol] + H2O [cytosol] + glycohyodeoxycholic acid [cytosol] → ADP [cytosol] + H+ [cytosol] + Pi [cytosol] + glycohyodeoxycholic acid [extracellular]. transport of glycohyodeoxycholic acid (cytosol to extracellular), encoded by ABCB11 or ABCC3. PMID 17404808, 19498215.
- H+ [cytosol] + lipoxin A4 [cytosol] ⇌ H+ [extracellular] + lipoxin A4 [extracellular]. Transport of Lipoxin A4, Proton Symport, no gene assigned. PMID 7810593.
- H+ [cytosol] + lipoxin B4 [cytosol] ⇌ H+ [extracellular] + lipoxin B4 [extracellular]. Transport of Lipoxin B4, Proton Symport, no gene assigned. PMID 7810593.
- anandamide [cytosol] ⇌ anandamide [extracellular]. Transport of Anandamide, Diffusion, no gene assigned. PMID 15979096, 15930521.
- 5,6-EET [cytosol] + ATP [cytosol] + H2O [cytosol] → 5,6-EET [extracellular] + ADP [cytosol] + H+ [cytosol] + Pi [cytosol]. Transport of 5, 6-EET, Active Transport, no gene assigned. PMID 9831619, 5555776, 23104810.
- 5,6-EET [cytosol] ⇌ 5,6-EET [extracellular]. Transport of 5, 6-EET, Diffusion, no gene assigned.
- 8,9-EET [cytosol] ⇌ 8,9-EET [extracellular]. Transport of 8, 9-EET, Diffusion, no gene assigned.
- 8,9-EET [cytosol] + ATP [cytosol] + H2O [cytosol] → 8,9-EET [extracellular] + ADP [cytosol] + H+ [cytosol] + Pi [cytosol]. Transport of 8, 9-EET, Active Transport, no gene assigned. PMID 9831619, 5555776, 23104810.
- 9(10)-EpOME [cytosol] + ATP [cytosol] + H2O [cytosol] → 9(10)-EpOME [extracellular] + ADP [cytosol] + H+ [cytosol] + Pi [cytosol]. Transport of 9 (10)-Epome, Active Transport, no gene assigned. PMID 9831619, 5555776, 23104810.
- 9(10)-EpOME [cytosol] ⇌ 9(10)-EpOME [extracellular]. Transport of 9 (10)-Epome, Diffusion, no gene assigned.
- 12(13)-EpOME [cytosol] + ATP [cytosol] + H2O [cytosol] → 12(13)-EpOME [extracellular] + ADP [cytosol] + H+ [cytosol] + Pi [cytosol]. Transport of 12 (13)-Epome, FATP, no gene assigned. PMID 9831619, 5555776, 23104810.
- 12(13)-EpOME [cytosol] ⇌ 12(13)-EpOME [extracellular]. Transport of 12 (13)-Epome, Diffusion, no gene assigned.
- 6-oxo-prostaglandin F1alpha [endoplasmic reticulum] ⇌ 6-oxo-prostaglandin F1alpha [cytosol]. Transport of 6-Oxo-Prostaglandin F1Alpha, Intracellular, no gene assigned.
- 5beta-cholestane-3alpha,7alpha,12alpha,24s,25-pentol [cytosol] + ATP [cytosol] + H2O [cytosol] → 5beta-cholestane-3alpha,7alpha,12alpha,24s,25-pentol [extracellular] + ADP [cytosol] + H+ [cytosol] + Pi [cytosol]. transport of 5beta-cholestane-3alpha,7alpha,12alpha,2... (cytosol to extracellular), encoded by ABCB11 or ABCC3.
- ATP [cytosol] + H2O [cytosol] + 8-Dehydrocholesterol [cytosol] → ADP [cytosol] + H+ [cytosol] + Pi [cytosol] + 8-Dehydrocholesterol [extracellular]. Active Transport of 8-Dehydrocholesterol, no gene assigned.
- 8-Dehydrocholesterol [cytosol] ⇌ 8-Dehydrocholesterol [extracellular]. Transport of 8-Dehydrocholesterol, Diffusion, no gene assigned.
- N-acetyl-L-alanine [cytosol] ⇌ N-acetyl-L-alanine [extracellular]. Transport of Acetyl-Alanine, no gene assigned.
- N-acetyl-L-asparagine [cytosol] ⇌ N-acetyl-L-asparagine [extracellular]. Transport of N-Acetyl-L-Asparagine, no gene assigned.
- 6-trans-LTB4 [cytosol] + ATP [cytosol] + H2O [cytosol] → 6-trans-LTB4 [extracellular] + ADP [cytosol] + H+ [cytosol] + Pi [cytosol]. Transport of 6-Trans-Leukotriene B4, Active Transport, no gene assigned. PMID 7966417.
- androsterone sulfate [cytosol] ⇌ androsterone sulfate [extracellular]. Transport of Androsterone Sulfate, no gene assigned. PMID 20649839, 16317684.
- 5,12,20-TriHETE [cytosol] + ATP [cytosol] + H2O [cytosol] → 5,12,20-TriHETE [extracellular] + ADP [cytosol] + H+ [cytosol] + Pi [cytosol]. Transport of 5, 12, 20-Trihete, Active Transport, no gene assigned. PMID 7966417.
- ATP [cytosol] + H2O [cytosol] + leukotriene B5 [cytosol] → ADP [cytosol] + H+ [cytosol] + leukotriene B5 [extracellular] + Pi [cytosol]. Transport of Leukotriene B5, Active Transport, no gene assigned. PMID 7966417.
- cortisone [endoplasmic reticulum] ⇌ cortisone [cytosol]. Intracellular Transport of Cortisone, no gene assigned. PMID 20649839, 16317684.
- cortisone [cytosol] ⇌ cortisone [extracellular]. Extracellular Transport of Cortisone, no gene assigned. PMID 20649839, 16317684.
- ATP [cytosol] + H2O [cytosol] + dodecanedioic acid [cytosol] → ADP [cytosol] + H+ [cytosol] + Pi [cytosol] + dodecanedioic acid [extracellular]. Transport of dodecanedioic acid by FATP, no gene assigned. PMID 24653705, 9831619, 5555776, 23104810.
- dodecanedioic acid [cytosol] ⇌ dodecanedioic acid [extracellular]. Transport of dodecanedioic acid by Diffusion, no gene assigned.
- N-formimino-L-glutamate [cytosol] ⇌ N-formimino-L-glutamate [extracellular]. Transport of N-Formimidoyl-L-Glutamate, no gene assigned.
- galactitol [cytosol] ⇌ galactitol [extracellular]. Transport of Galactitol, no gene assigned.
- 2 H+ [cytosol] + Glycerol 2-Phosphate [cytosol] ⇌ 2 H+ [extracellular] + Glycerol 2-Phosphate [extracellular]. Transport of Glycerol-2-Phosphate, no gene assigned.
- ATP [cytosol] + H2O [cytosol] + Hexadecanediocacid [cytosol] → ADP [cytosol] + H+ [cytosol] + Pi [cytosol] + Hexadecanediocacid [extracellular]. Transport of Hexadecanediocacid by FATP, no gene assigned. PMID 24653705, 9831619, 5555776, 23104810.
- Hexadecanediocacid [cytosol] ⇌ Hexadecanediocacid [extracellular]. Transport of Hexadecanediocacid by Diffusion, no gene assigned. PMID 10331655, 11478366.
- homogentisate [cytosol] ⇌ homogentisate [extracellular]. Transport of Homogentisate, no gene assigned.
- Homocitrulline [cytosol] ⇌ Homocitrulline [extracellular]. Transport of Homocitrulline, no gene assigned.
- H+ [extracellular] + 3-(3-Hydroxy-Phenyl)Propionate [extracellular] ⇌ H+ [cytosol] + 3-(3-Hydroxy-Phenyl)Propionate [cytosol]. transport of 3-(3-Hydroxy-Phenyl)Propionate (cytosol to extracellular), no gene assigned. PMID 15479001, 12663291, 12739169.
- hexanoyl-CoA [peroxisome] ⇌ hexanoyl-CoA [cytosol]. Transport of Hexanoate, Peroxisome, no gene assigned.
- hexanoyl-CoA [cytosol] ⇌ hexanoyl-CoA [mitochondria]. transport of hexanoyl-CoA (cytosol to mitochondria), encoded by DBI.
- hexanoyl-CoA [cytosol] ⇌ hexanoyl-CoA [extracellular]. Transport of Hexanoate, Cytosol, no gene assigned.
- 20-COOH-LTB4 [cytosol] + ATP [cytosol] + H2O [cytosol] → 20-COOH-LTB4 [extracellular] + ADP [cytosol] + H+ [cytosol] + Pi [cytosol]. Transport of W-Carboxy Leukotriene B4, Active Transport, no gene assigned. PMID 7966417.
- 20-OH-LTB4 [endoplasmic reticulum] + ATP [endoplasmic reticulum] + H2O [endoplasmic reticulum] → 20-OH-LTB4 [cytosol] + ADP [endoplasmic reticulum] + H+ [endoplasmic reticulum] + Pi [endoplasmic reticulum]. Transport of W-Hydroxyl Leukotriene B4, Intracellular Transport, no gene assigned. PMID 7966417.
- 20-OH-LTB4 [cytosol] + ATP [cytosol] + H2O [cytosol] → 20-OH-LTB4 [extracellular] + ADP [cytosol] + H+ [cytosol] + Pi [cytosol]. Transport of W-Hydroxyl Leukotriene B4, Active Transport, no gene assigned. PMID 7966417.
- L-pipecolate [cytosol] + Na+ [cytosol] ⇌ L-pipecolate [extracellular] + Na+ [extracellular]. Transport of L-Pipecolic Acid by Sodium Symport, Extracellular, no gene assigned. PMID 7464982.
- L-pipecolate [cytosol] + Na+ [cytosol] ⇌ L-pipecolate [peroxisome] + Na+ [peroxisome]. Transport of L-Pipecolic Acid by Sodium Symport, Intracellular, no gene assigned. PMID 7464982.
- ATP [cytosol] + H2O [cytosol] + lathosterol [cytosol] → ADP [cytosol] + H+ [cytosol] + lathosterol [extracellular] + Pi [cytosol]. Transport of Lathosterol, Energy Dependant, no gene assigned.
- lathosterol [cytosol] ⇌ lathosterol [extracellular]. Transport of Lathosterol, Diffusion, no gene assigned.
- (R)-mevalonate [cytosol] ⇌ (R)-mevalonate [extracellular]. Transport of (R)-Mevalonate, no gene assigned. PMID 3643925.
- H+ [extracellular] + inositol-1-phosphate [extracellular] ⇌ H+ [cytosol] + inositol-1-phosphate [cytosol]. Transport of Myo-Inositol 1-Phosphate, Proton Symport, no gene assigned. PMID 8145081.
- inositol-1-phosphate [cytosol] ⇌ inositol-1-phosphate [nucleus]. transport of inositol-1-phosphate (cytosol to nucleus), no gene assigned.
- N-(omega)-hydroxyarginine [cytosol] ⇌ N-(omega)-hydroxyarginine [extracellular]. Transport of N- (Omega)-Hydroxyarginine, Diffusion, no gene assigned.
- phenylacetate [cytosol] ⇌ phenylacetate [extracellular]. Transport of Phenylacetate by Diffusion, no gene assigned.
- L-hydroxylysine [cytosol] ⇌ L-hydroxylysine [extracellular]. Transport of Erythro-5-Hydroxy-L-Lysinium, Diffusion, no gene assigned.
- 3-phosphoserine [cytosol] ⇌ 3-phosphoserine [extracellular]. Transport of O-Phospho-L-Serine, Diffusion, no gene assigned.
- saccharopine [cytosol] ⇌ saccharopine [mitochondria]. Transport of L-Saccharopinate, Intracellular, no gene assigned.
- saccharopine [cytosol] ⇌ saccharopine [extracellular]. Transport of L-Saccharopinate, Extracellular, no gene assigned.
- sebacic acid [cytosol] ⇌ sebacic acid [extracellular]. Transport of Sebacic Acid by Diffusion, no gene assigned. PMID 20086080, 16829065, 19801636, 10446294.
- suberic acid [cytosol] ⇌ suberic acid [extracellular]. Transport of suberic acid by Diffusion, no gene assigned. PMID 20086080, 16829065, 19801636, 10446294.
- ATP [cytosol] + H2O [cytosol] + cia-5,8, tetradecadienoic acid [cytosol] → ADP [cytosol] + H+ [cytosol] + Pi [cytosol] + cia-5,8, tetradecadienoic acid [extracellular]. Transport of Cis-5, 8-Tetradecadienoic Acid, Active Transport, no gene assigned. PMID 24653705, 9831619, 5555776, 23104810.
- cia-5,8, tetradecadienoic acid [cytosol] ⇌ cia-5,8, tetradecadienoic acid [extracellular]. Transport of Cis-5, 8-Tetradecadienoic Acid, Diffusion, no gene assigned.
- ATP [cytosol] + H2O [cytosol] + threonate [cytosol] → ADP [cytosol] + H+ [cytosol] + Pi [cytosol] + threonate [extracellular]. Transport of L-Threonate by Active Transport, no gene assigned. PMID 10420182.
- urocanate [cytosol] ⇌ urocanate [extracellular]. Transport of Urocanate, no gene assigned.
- 20-HETE [endoplasmic reticulum] + ATP [endoplasmic reticulum] + H2O [endoplasmic reticulum] → 20-HETE [cytosol] + ADP [endoplasmic reticulum] + H+ [endoplasmic reticulum] + Pi [endoplasmic reticulum]. Transport of W-Hydroxyl Arachidonic Acid, Intracellular, no gene assigned. PMID 24653705, 9831619, 5555776, 23104810.
- Acetyl Isoleucine (Chemspider Id: 9964364) [mitochondria] ⇌ Acetyl Isoleucine (Chemspider Id: 9964364) [cytosol]. Transport of Acetyl Isoleucine, Intracellular, no gene assigned.
- Acetyl Isoleucine (Chemspider Id: 9964364) [cytosol] ⇌ Acetyl Isoleucine (Chemspider Id: 9964364) [extracellular]. Transport of Acetyl Isoleucine, Extracellular, no gene assigned.
- N-Acetylleucine [mitochondria] ⇌ N-Acetylleucine [cytosol]. Transport of Acetyl Leucine, Intracellular, no gene assigned.
- N-Acetylleucine [cytosol] ⇌ N-Acetylleucine [extracellular]. Transport of Acetyl Leucine, Extracellular, no gene assigned.
- Acetylhomoserine [mitochondria] ⇌ Acetylhomoserine [cytosol]. Transport of Acetyl Homoserine, Intracellular, no gene assigned.
- Acetylhomoserine [cytosol] ⇌ Acetylhomoserine [extracellular]. Transport of Acetyl Homoserine, Extracellular, no gene assigned.
- ATP [cytosol] + estriol [cytosol] + H2O [cytosol] → ADP [cytosol] + estriol [extracellular] + H+ [cytosol] + Pi [cytosol]. Transport of Estriol, no gene assigned. PMID 19489700.
- lysophosphatidic acid [peroxisome] ⇌ lysophosphatidic acid [cytosol]. Intracellular Transport of lysophosphatidic acid, no gene assigned.
- Indole [extracellular] → Indole [cytosol]. Indole Uptake into the Liver, no gene assigned. PMID 21343587.
- P-Cresol [extracellular] → P-Cresol [cytosol]. P-Cresol Uptake into the Liver, no gene assigned. PMID 21343587.
- P-Cresol Sulfate [cytosol] ⇌ P-Cresol Sulfate [extracellular]. Secretion of P-Cresol Sulfate, no gene assigned. PMID 21343587.
- 3-hydroxycinnamic acid [extracellular] ⇌ 3-hydroxycinnamic acid [cytosol]. 3-hydroxycinnamic acid Uptake, no gene assigned. PMID 12904817, 12663291.
- L-metanephrine [extracellular] ⇌ L-metanephrine [cytosol]. Transport of Metanephrine, no gene assigned. PMID 24870542.
- trehalose [extracellular] ⇌ trehalose [cytosol]. Transport of Trehalose, Reversible, no gene assigned. PMID 12065209.
- 16alpha-hydroxyestrone [cytosol] ⇌ 16alpha-hydroxyestrone [extracellular]. Transport of 16Alpha-Hydroxyestrone, no gene assigned. PMID 24870542.
- maltotetraose [extracellular] ⇌ maltotetraose [cytosol]. Transport of Maltotetraose, Reversible, no gene assigned. PMID 24870542.
- dihydrobiopterin [cytosol] ⇌ dihydrobiopterin [extracellular]. Transport of 6,7-Dihydrobiopterin, no gene assigned. PMID 24870542.
- H+ [extracellular] + Alanyl-Arginyl-Cysteine [extracellular] ⇌ H+ [cytosol] + Alanyl-Arginyl-Cysteine [cytosol]. Transport of AlaArgCys, Extracellular, encoded by SLC15A1 or SLC15A2.
- H+ [extracellular] + Alanyl-Arginyl-Glycine [extracellular] ⇌ H+ [cytosol] + Alanyl-Arginyl-Glycine [cytosol]. Transport of AlaArgGly, Extracellular, encoded by SLC15A1 or SLC15A2.
- H+ [extracellular] + Alanyl-Asparaginyl-Leucine [extracellular] ⇌ H+ [cytosol] + Alanyl-Asparaginyl-Leucine [cytosol]. Transport of AlaAsnLeu, Extracellular, encoded by SLC15A1 or SLC15A2.
- H+ [extracellular] + Alanyl-Glycyl-Lysine [extracellular] ⇌ H+ [cytosol] + Alanyl-Glycyl-Lysine [cytosol]. Transport of AlaGlyLys, Extracellular, encoded by SLC15A1 or SLC15A2.
- H+ [extracellular] + Alanyl-Histidyl-Alanine [extracellular] ⇌ H+ [cytosol] + Alanyl-Histidyl-Alanine [cytosol]. Transport of AlaHisAla, Extracellular, encoded by SLC15A1 or SLC15A2.
- H+ [extracellular] + Alanyl-Lysine-Threonine [extracellular] ⇌ H+ [cytosol] + Alanyl-Lysine-Threonine [cytosol]. Transport of AlaLysThr, Extracellular, encoded by SLC15A1 or SLC15A2.
- H+ [extracellular] + Arginyl-Alanyl-Alanine [extracellular] ⇌ H+ [cytosol] + Arginyl-Alanyl-Alanine [cytosol]. Transport of ArgAlaAla, Extracellular, encoded by SLC15A1 or SLC15A2.
- H+ [extracellular] + Arginyl-Alanine-Phenylalanine [extracellular] ⇌ H+ [cytosol] + Arginyl-Alanine-Phenylalanine [cytosol]. Transport of ArgAlaPhe, Extracellular, encoded by SLC15A1 or SLC15A2.
- H+ [extracellular] + Arginyl-Alanyl-Threonine [extracellular] ⇌ H+ [cytosol] + Arginyl-Alanyl-Threonine [cytosol]. Transport of ArgAlaThr, Extracellular, encoded by SLC15A1 or SLC15A2.
- H+ [extracellular] + Arginyl-Arginine [extracellular] ⇌ H+ [cytosol] + Arginyl-Arginine [cytosol]. Transport of ArgArg, Extracellular, encoded by SLC15A1 or SLC15A2.
- H+ [extracellular] + Arginyl-Arginyl-Lysine [extracellular] ⇌ H+ [cytosol] + Arginyl-Arginyl-Lysine [cytosol]. Transport of ArgArgLys, Extracellular, encoded by SLC15A1 or SLC15A2.
- H+ [extracellular] + Arginyl-Arginyl-Metheonine [extracellular] ⇌ H+ [cytosol] + Arginyl-Arginyl-Metheonine [cytosol]. Transport of ArgArgMet, Extracellular, encoded by SLC15A1 or SLC15A2.
- H+ [extracellular] + Arginyl-Cystinyl-Glycine [extracellular] ⇌ H+ [cytosol] + Arginyl-Cystinyl-Glycine [cytosol]. Transport of ArgCysGly, Extracellular, encoded by SLC15A1 or SLC15A2.
- H+ [extracellular] + Arginyl-Cystinyl-Serine [extracellular] ⇌ H+ [cytosol] + Arginyl-Cystinyl-Serine [cytosol]. Transport of ArgCysSer, Extracellular, encoded by SLC15A1 or SLC15A2.
- H+ [extracellular] + Arginyl-Glutamyl-Glutamate [extracellular] ⇌ H+ [cytosol] + Arginyl-Glutamyl-Glutamate [cytosol]. Transport of ArgGluGlu, Extracellular, encoded by SLC15A1 or SLC15A2.
- H+ [extracellular] + Arginyl-Glutamyl-Proline [extracellular] ⇌ H+ [cytosol] + Arginyl-Glutamyl-Proline [cytosol]. Transport of ArgGluPro, Extracellular, encoded by SLC15A1 or SLC15A2.
- H+ [extracellular] + Arginyl-Glycyl-Glycine [extracellular] ⇌ H+ [cytosol] + Arginyl-Glycyl-Glycine [cytosol]. Transport of ArgGlyGly, Extracellular, encoded by SLC15A1 or SLC15A2.
- H+ [extracellular] + Arginyl-Histidyl-Threonine [extracellular] ⇌ H+ [cytosol] + Arginyl-Histidyl-Threonine [cytosol]. Transport of ArgHisThr, Extracellular, encoded by SLC15A1 or SLC15A2.
- H+ [extracellular] + Arginyl-Leucyl-Phenylalanine [extracellular] ⇌ H+ [cytosol] + Arginyl-Leucyl-Phenylalanine [cytosol]. Transport of ArgLeuPhe, Extracellular, encoded by SLC15A1 or SLC15A2.
- H+ [extracellular] + Arginyl-Lysyl-Aspartate [extracellular] ⇌ H+ [cytosol] + Arginyl-Lysyl-Aspartate [cytosol]. Transport of ArgLysAsp, Extracellular, encoded by SLC15A1 or SLC15A2.
- H+ [extracellular] + Arginyl-Phenylalanine-Arginine [extracellular] ⇌ H+ [cytosol] + Arginyl-Phenylalanine-Arginine [cytosol]. Transport of ArgPheArg, Extracellular, encoded by SLC15A1 or SLC15A2.
- H+ [extracellular] + Arginyl-Prolyl-Methionine [extracellular] ⇌ H+ [cytosol] + Arginyl-Prolyl-Methionine [cytosol]. Transport of ArgProMet, Extracellular, encoded by SLC15A1 or SLC15A2.
- H+ [extracellular] + Arginyl-Prolyl-Threonine [extracellular] ⇌ H+ [cytosol] + Arginyl-Prolyl-Threonine [cytosol]. Transport of ArgProThr, Extracellular, encoded by SLC15A1 or SLC15A2.
- H+ [extracellular] + Arginyl-Seryl-Serine [extracellular] ⇌ H+ [cytosol] + Arginyl-Seryl-Serine [cytosol]. Transport of ArgSerSer, Extracellular, encoded by SLC15A1 or SLC15A2.
- H+ [extracellular] + Arginyl-Tyrosyl-Valine [extracellular] ⇌ H+ [cytosol] + Arginyl-Tyrosyl-Valine [cytosol]. Transport of ArgTyrVal, Extracellular, encoded by SLC15A1 or SLC15A2.
- H+ [extracellular] + Arginyl-Valyl-Cysteine [extracellular] ⇌ H+ [cytosol] + Arginyl-Valyl-Cysteine [cytosol]. Transport of ArgValCys, Extracellular, encoded by SLC15A1 or SLC15A2.
- H+ [extracellular] + Arginyl-Valyl-Tryptophan [extracellular] ⇌ H+ [cytosol] + Arginyl-Valyl-Tryptophan [cytosol]. Transport of ArgValTrp, Extracellular, encoded by SLC15A1 or SLC15A2.
- H+ [extracellular] + Asparaginyl-Asparaginyl-Arginine [extracellular] ⇌ H+ [cytosol] + Asparaginyl-Asparaginyl-Arginine [cytosol]. Transport of AsnAsnArg, Extracellular, encoded by SLC15A1 or SLC15A2.
- H+ [extracellular] + Asparaginyl-Cysteinyl-Cysteine [extracellular] ⇌ H+ [cytosol] + Asparaginyl-Cysteinyl-Cysteine [cytosol]. Transport of AsnCysCys, Extracellular, encoded by SLC15A1 or SLC15A2.
- H+ [extracellular] + Asparaginyl-Methionyl-Proline [extracellular] ⇌ H+ [cytosol] + Asparaginyl-Methionyl-Proline [cytosol]. Transport of AsnMetPro, Extracellular, encoded by SLC15A1 or SLC15A2.
- H+ [extracellular] + Asparaginyl-Phenylalanyl-Aspartate [extracellular] ⇌ H+ [cytosol] + Asparaginyl-Phenylalanyl-Aspartate [cytosol]. Transport of AsnPheAsp, Extracellular, encoded by SLC15A1 or SLC15A2.
- H+ [extracellular] + Asparaginyl-Phenylalanyl-Cysteine [extracellular] ⇌ H+ [cytosol] + Asparaginyl-Phenylalanyl-Cysteine [cytosol]. Transport of AsnPheCys, Extracellular, encoded by SLC15A1 or SLC15A2.
- H+ [extracellular] + Asparaginyl-Tyrosyl-Glycine [extracellular] ⇌ H+ [cytosol] + Asparaginyl-Tyrosyl-Glycine [cytosol]. Transport of AsnTyrGly, Extracellular, encoded by SLC15A1 or SLC15A2.
- H+ [extracellular] + Asparaginyl-Tyrosyl-Phenylalanine [extracellular] ⇌ H+ [cytosol] + Asparaginyl-Tyrosyl-Phenylalanine [cytosol]. Transport of AsnTyrPhe, Extracellular, encoded by SLC15A1 or SLC15A2.
- H+ [extracellular] + Asparaginyl-Tyrosyl-Threonine [extracellular] ⇌ H+ [cytosol] + Asparaginyl-Tyrosyl-Threonine [cytosol]. Transport of AsnTyrThr, Extracellular, encoded by SLC15A1 or SLC15A2.
- H+ [extracellular] + Aspartyl-Alanyl-Arginine [extracellular] ⇌ H+ [cytosol] + Aspartyl-Alanyl-Arginine [cytosol]. Transport of AspAlaArg, Extracellular, encoded by SLC15A1 or SLC15A2.
- H+ [extracellular] + Aspartyl-Asparaginyl-Glutamate [extracellular] ⇌ H+ [cytosol] + Aspartyl-Asparaginyl-Glutamate [cytosol]. Transport of AspAsnGlu, Extracellular, encoded by SLC15A1 or SLC15A2.
- H+ [extracellular] + Aspartyl-Glutamate [extracellular] ⇌ H+ [cytosol] + Aspartyl-Glutamate [cytosol]. Transport of AspGlu, Extracellular, encoded by SLC15A1 or SLC15A2.
- H+ [extracellular] + Aspartyl-Glutamyl-Proline [extracellular] ⇌ H+ [cytosol] + Aspartyl-Glutamyl-Proline [cytosol]. Transport of AspGluPro, Extracellular, encoded by SLC15A1 or SLC15A2.
- H+ [extracellular] + Aspartyl-Glutamyl-Tryptophan [extracellular] ⇌ H+ [cytosol] + Aspartyl-Glutamyl-Tryptophan [cytosol]. Transport of AspGluTrp, Extracellular, encoded by SLC15A1 or SLC15A2.
- H+ [extracellular] + Aspartyl-Histidyl-Cysteine [extracellular] ⇌ H+ [cytosol] + Aspartyl-Histidyl-Cysteine [cytosol]. Transport of AspHisCys, Extracellular, encoded by SLC15A1 or SLC15A2.
- H+ [extracellular] + Aspartyl-Histidyl-Proline [extracellular] ⇌ H+ [cytosol] + Aspartyl-Histidyl-Proline [cytosol]. Transport of AspHisPro, Extracellular, encoded by SLC15A1 or SLC15A2.
- H+ [extracellular] + Aspartyl-Lysyl-Glutamate [extracellular] ⇌ H+ [cytosol] + Aspartyl-Lysyl-Glutamate [cytosol]. Transport of AspLysGlu, Extracellular, encoded by SLC15A1 or SLC15A2.
- H+ [extracellular] + Aspartyl-Lysyl-Histidine [extracellular] ⇌ H+ [cytosol] + Aspartyl-Lysyl-Histidine [cytosol]. Transport of AspLysHis, Extracellular, encoded by SLC15A1 or SLC15A2.
- H+ [extracellular] + Aspartyl-Methionyl-Aspartate [extracellular] ⇌ H+ [cytosol] + Aspartyl-Methionyl-Aspartate [cytosol]. Transport of AspMetAsp, Extracellular, encoded by SLC15A1 or SLC15A2.
- H+ [extracellular] + Aspartyl-Prolyl-Lysine [extracellular] ⇌ H+ [cytosol] + Aspartyl-Prolyl-Lysine [cytosol]. Transport of AspProLys, Extracellular, encoded by SLC15A1 or SLC15A2.
- H+ [extracellular] + Aspartyl-Valyl-Asparagine [extracellular] ⇌ H+ [cytosol] + Aspartyl-Valyl-Asparagine [cytosol]. Transport of AspValAsn, Extracellular, encoded by SLC15A1 or SLC15A2.
- H+ [extracellular] + Cystyl-Asparaginyl-Methionine [extracellular] ⇌ H+ [cytosol] + Cystyl-Asparaginyl-Methionine [cytosol]. Transport of CysAsnMet, Extracellular, encoded by SLC15A1 or SLC15A2.
- H+ [extracellular] + Cystyl-Aspartyl-Phenylalanine [extracellular] ⇌ H+ [cytosol] + Cystyl-Aspartyl-Phenylalanine [cytosol]. Transport of CysAspPhe, Extracellular, encoded by SLC15A1 or SLC15A2.
- H+ [extracellular] + Cystyl-Cysteine [extracellular] ⇌ H+ [cytosol] + Cystyl-Cysteine [cytosol]. Transport of CysCys, Extracellular, encoded by SLC15A1 or SLC15A2.
- H+ [extracellular] + Cystyl-Glutaminyl-Methionine [extracellular] ⇌ H+ [cytosol] + Cystyl-Glutaminyl-Methionine [cytosol]. Transport of CysGlnMet, Extracellular, encoded by SLC15A1 or SLC15A2.
- H+ [extracellular] + Cystyl-Glutamyl-Histidine [extracellular] ⇌ H+ [cytosol] + Cystyl-Glutamyl-Histidine [cytosol]. Transport of CysGluHis, Extracellular, encoded by SLC15A1 or SLC15A2.
- H+ [extracellular] + Cystyl-Glutamyl-Tryptophan [extracellular] ⇌ H+ [cytosol] + Cystyl-Glutamyl-Tryptophan [cytosol]. Transport of CysGluTrp, Extracellular, encoded by SLC15A1 or SLC15A2.
- H+ [extracellular] + Cystyl-Leucyl-Threonine [extracellular] ⇌ H+ [cytosol] + Cystyl-Leucyl-Threonine [cytosol]. Transport of CysLeuThr, Extracellular, encoded by SLC15A1 or SLC15A2.
- H+ [extracellular] + Cystyl-Seryl-Methionine [extracellular] ⇌ H+ [cytosol] + Cystyl-Seryl-Methionine [cytosol]. Transport of CysSerMet, Extracellular, encoded by SLC15A1 or SLC15A2.
- H+ [extracellular] + Cystyl-Tyrosyl-Asparagine [extracellular] ⇌ H+ [cytosol] + Cystyl-Tyrosyl-Asparagine [cytosol]. Transport of CysTyrAsn, Extracellular, encoded by SLC15A1 or SLC15A2.
- H+ [extracellular] + Glutaminyl-Asparaginyl-Glutamine [extracellular] ⇌ H+ [cytosol] + Glutaminyl-Asparaginyl-Glutamine [cytosol]. Transport of GlnAsnGln, Extracellular, encoded by SLC15A1 or SLC15A2.
- H+ [extracellular] + Glutaminyl-Histidyl-Histidine [extracellular] ⇌ H+ [cytosol] + Glutaminyl-Histidyl-Histidine [cytosol]. Transport of GlnHisHis, Extracellular, encoded by SLC15A1 or SLC15A2.
- H+ [extracellular] + Glutaminyl-Histidyl-Lysine [extracellular] ⇌ H+ [cytosol] + Glutaminyl-Histidyl-Lysine [cytosol]. Transport of GlnHisLys, Extracellular, encoded by SLC15A1 or SLC15A2.
- H+ [extracellular] + Glutaminyl-Lysyl-Lysine [extracellular] ⇌ H+ [cytosol] + Glutaminyl-Lysyl-Lysine [cytosol]. Transport of GlnLysLys, Extracellular, encoded by SLC15A1 or SLC15A2.
- H+ [extracellular] + Glutaminyl-Lysyl-Tryptophan [extracellular] ⇌ H+ [cytosol] + Glutaminyl-Lysyl-Tryptophan [cytosol]. Transport of GlnLysTrp, Extracellular, encoded by SLC15A1 or SLC15A2.
- H+ [extracellular] + Glutaminyl-Prolyl-Glutamate [extracellular] ⇌ H+ [cytosol] + Glutaminyl-Prolyl-Glutamate [cytosol]. Transport of GlnProGlu, Extracellular, encoded by SLC15A1 or SLC15A2.
- H+ [extracellular] + Glutaminyl-Tryptophanyl-Glutamate [extracellular] ⇌ H+ [cytosol] + Glutaminyl-Tryptophanyl-Glutamate [cytosol]. Transport of GlnTrpGlu, Extracellular, encoded by SLC15A1 or SLC15A2.
- H+ [extracellular] + Glutaminyl-Tyrosyl-Leucine [extracellular] ⇌ H+ [cytosol] + Glutaminyl-Tyrosyl-Leucine [cytosol]. Transport of GlnTyrLeu, Extracellular, encoded by SLC15A1 or SLC15A2.
- H+ [extracellular] + Glutamyl-Arginyl-Leucine [extracellular] ⇌ H+ [cytosol] + Glutamyl-Arginyl-Leucine [cytosol]. Transport of GluArgLeu, Extracellular, encoded by SLC15A1 or SLC15A2.
- H+ [extracellular] + Glutamyl-Asparaginyl-Leucine [extracellular] ⇌ H+ [cytosol] + Glutamyl-Asparaginyl-Leucine [cytosol]. Transport of GluAsnLeu, Extracellular, encoded by SLC15A1 or SLC15A2.
- H+ [extracellular] + Glutamyl-Glutamate [extracellular] ⇌ H+ [cytosol] + Glutamyl-Glutamate [cytosol]. Transport of GluGlu, Extracellular, encoded by SLC15A1 or SLC15A2.
- H+ [extracellular] + Glutamyl-Isoleucyl-Lysine [extracellular] ⇌ H+ [cytosol] + Glutamyl-Isoleucyl-Lysine [cytosol]. Transport of GluIleLys, Extracellular, encoded by SLC15A1 or SLC15A2.
- H+ [extracellular] + Glutamyl-Leucine [extracellular] ⇌ H+ [cytosol] + Glutamyl-Leucine [cytosol]. Transport of GluLeu, Extracellular, encoded by SLC15A1 or SLC15A2.
- H+ [extracellular] + Glutamyl-Methionine [extracellular] ⇌ H+ [cytosol] + Glutamyl-Methionine [cytosol]. Transport of GluMet, Extracellular, encoded by SLC15A1 or SLC15A2.
- H+ [extracellular] + Glutamyl-Methioninyl-Histidine [extracellular] ⇌ H+ [cytosol] + Glutamyl-Methioninyl-Histidine [cytosol]. Transport of GluMetHis, Extracellular, encoded by SLC15A1 or SLC15A2.
- H+ [extracellular] + Glutamyl-Threonine [extracellular] ⇌ H+ [cytosol] + Glutamyl-Threonine [cytosol]. Transport of GluThr, Extracellular, encoded by SLC15A1 or SLC15A2.
- H+ [extracellular] + Glutamyl-Threonyl-Lysine [extracellular] ⇌ H+ [cytosol] + Glutamyl-Threonyl-Lysine [cytosol]. Transport of GluThrLys, Extracellular, encoded by SLC15A1 or SLC15A2.
- H+ [extracellular] + Glutamyl-Tryptophanyl-Alanine [extracellular] ⇌ H+ [cytosol] + Glutamyl-Tryptophanyl-Alanine [cytosol]. Transport of GluTrpAla, Extracellular, encoded by SLC15A1 or SLC15A2.
- H+ [extracellular] + Glycyl-Histidyl-Asparagine [extracellular] ⇌ H+ [cytosol] + Glycyl-Histidyl-Asparagine [cytosol]. Transport of GlyHisAsn, Extracellular, encoded by SLC15A1 or SLC15A2.
- H+ [extracellular] + Glycyl-Histidyl-Lysine [extracellular] ⇌ H+ [cytosol] + Glycyl-Histidyl-Lysine [cytosol]. Transport of GlyHisLys, Extracellular, encoded by SLC15A1 or SLC15A2.
- H+ [extracellular] + Glycyl-Lysyl-Cysteine [extracellular] ⇌ H+ [cytosol] + Glycyl-Lysyl-Cysteine [cytosol]. Transport of GlyLysCys, Extracellular, encoded by SLC15A1 or SLC15A2.
- H+ [extracellular] + Glycyl-Lysyl-Phenylalanine [extracellular] ⇌ H+ [cytosol] + Glycyl-Lysyl-Phenylalanine [cytosol]. Transport of GlyLysPhe, Extracellular, encoded by SLC15A1 or SLC15A2.
- H+ [extracellular] + Glycyl-Tyrosyl-Lysine [extracellular] ⇌ H+ [cytosol] + Glycyl-Tyrosyl-Lysine [cytosol]. Transport of GlyTyrLys, Extracellular, encoded by SLC15A1 or SLC15A2.

Subsystem: Transport reactions